One subsystem of iE2348C_1286 (pascalaldo/bigg_models_data), a genome-scale metabolic model of an organism or community that the file does not name: 22 reactions and 23 genes.

- L-Alanine + ATP + tRNA(Ala) => Diphosphate + L-Alanyl-tRNA(Ala) + AMP in the cytosol. Alanyl-tRNA synthetase (EC 6.1.1.7), encoded by E2348C_2960.
- tRNA(Arg) + L-Arginine + ATP => Diphosphate + AMP + L-Arginyl-tRNA(Arg) in the cytosol. Arginyl-tRNA synthetase (EC 6.1.1.19), encoded by E2348C_2001.
- L-Asparagine + tRNA(Asn) + ATP => Diphosphate + AMP + L-Asparaginyl-tRNA(Asn) in the cytosol. Asparaginyl-tRNA synthetase (EC 6.1.1.22), encoded by E2348C_0923.
- tRNA(Asp) + L-Aspartate + ATP => Diphosphate + AMP + L-Aspartyl-tRNA(Asp) in the cytosol. Aspartyl-tRNA synthetase (EC 6.1.1.12, 6.1.1.23), encoded by E2348C_1991.
- tRNA(Cys) + L-Cysteine + ATP => Diphosphate + L-Cysteinyl-tRNA(Cys) + AMP in the cytosol. Cysteinyl-tRNA synthetase (EC 6.1.1.15, 6.1.1.16), encoded by E2348C_0459.
- tRNA(Gln) + ATP + L-Glutamine => L-Glutaminyl-tRNA(Gln) + Diphosphate + AMP in the cytosol. Glutaminyl-tRNA synthetase (EC 6.1.1.18), encoded by E2348C_0571.
- tRNA(Gly) + Glycine + ATP => Diphosphate + Glycyl-tRNA(Gly) + AMP in the cytosol. Glycyl-tRNA synthetase (EC 6.1.1.14), encoded by E2348C_3810 and E2348C_3811.
- tRNA(His) + L-Histidine + ATP => L-Histidyl-tRNA(His) + Diphosphate + AMP in the cytosol. Histidyl-tRNA synthetase (EC 6.1.1.21), encoded by E2348C_2797.
- L-Isoleucine + tRNA(Ile) + ATP => Diphosphate + AMP + L-Isoleucyl-tRNA(Ile) in the cytosol. Isoleucyl-tRNA synthetase (EC 6.1.1.5), encoded by E2348C_0026.
- L-Leucine + tRNA(Leu) + ATP => Diphosphate + AMP + L-Leucyl-tRNA(Leu) in the cytosol. Leucyl-tRNA synthetase (EC 6.1.1.4), encoded by E2348C_0542.
- L-Lysine + ATP + tRNA(Lys) => Diphosphate + L-Lysine-tRNA (Lys) + AMP in the cytosol. Lysyl-tRNA synthetase (EC 6.1.1.6), encoded by E2348C_3143.
- L-Methionine + tRNA(Met) + ATP => Diphosphate + L-Methionyl-tRNA (Met) + AMP in the cytosol. Methionyl-tRNA synthetase (EC 6.1.1.10), encoded by E2348C_2260.
- 10-Formyltetrahydrofolate + L-Methionyl-tRNA (Met) => 5,6,7,8-Tetrahydrofolate + H+ + N-Formylmethionyl-tRNA in the cytosol. Methionyl-tRNA formyltransferase (EC 2.1.2.9), encoded by E2348C_3550.
- L-Phenylalanine + tRNA(Phe) + ATP => Diphosphate + L-Phenylalanyl-tRNA(Phe) + AMP in the cytosol. Phenylalanyl-tRNA synthetase (EC 6.1.1.20), encoded by E2348C_1842 and E2348C_1843.
- L-Proline + tRNA(Pro) + ATP => L-Prolyl-tRNA(Pro) + Diphosphate + AMP in the cytosol. Prolyl-tRNA synthetase (EC 6.1.1.15), encoded by E2348C_0200.
- L-Serine + tRNA(Ser) + ATP => Diphosphate + L-Seryl-tRNA(Ser) + AMP in the cytosol. Seryl-tRNA synthetase (EC 6.1.1.11), encoded by E2348C_0889.
- L-Serine + tRNA(SeCys) + ATP => Diphosphate + L-Seryl-tRNA(Sec) + AMP in the cytosol. Seryl-tRNA synthetase (selenocystein) (EC 6.1.1.11), encoded by E2348C_0889.
- L-Seryl-tRNA(Sec) + Selenophosphate => L-Selenocysteinyl-tRNA(Sec) + H+ + Phosphate in the cytosol. selenocysteine synthase (EC 2.9.1.1), encoded by E2348C_3841.
- tRNA(Thr) + ATP + L-Threonine => L-Threonyl-tRNA(Thr) + Diphosphate + AMP in the cytosol. Threonyl-tRNA synthetase (EC 6.1.1.3), encoded by E2348C_1848.
- L-Tryptophan + ATP + tRNA(Trp) => L-Tryptophanyl-tRNA(Trp) + Diphosphate + AMP in the cytosol. Tryptophanyl-tRNA synthetase (EC 6.1.1.2), encoded by E2348C_3628.
- tRNA(Tyr) + L-Tyrosine + ATP => Diphosphate + AMP + L-Tyrosyl-tRNA(Tyr) in the cytosol. tyrosyl-tRNA synthetase (EC 6.1.1.1), encoded by E2348C_1724.
- tRNA(Val) + ATP + L-Valine => Diphosphate + AMP + L-Valyl-tRNA(Val) in the cytosol. Valyl-tRNA synthetase (EC 6.1.1.9), encoded by E2348C_4582.

Genes: E2348C_2960, E2348C_2001, E2348C_0923, E2348C_1991, E2348C_0459, E2348C_3550, E2348C_0571, E2348C_3810, E2348C_3811, E2348C_2797, E2348C_0026, E2348C_0542, E2348C_3143, E2348C_2260, E2348C_1842, E2348C_1843, E2348C_0200, E2348C_3841, E2348C_0889, E2348C_1848, E2348C_3628, E2348C_1724, E2348C_4582

Subsystem: tRNA Charging